. (ModelSEED/MicrobiomeNotebooks): Alanine, aspartate and glutamate metabolism
Organism: an organism or community that the file does not name
18 reactions and 33 genes.
The model file names no subsystems; reactions are grouped by the subsystem or pathway that their identifiers have in BiGG, VMH, KEGG or MetaCyc, so a group may be only a fragment of its pathway.

reaction | equation | compartment | EC | gene rule | PMID
Carbon-dioxide:ammonia ligase (ADP-forming,carbamate-phosphorylating) | H2O + 2 ATP + CO2 + NH3 → 2 ADP + Phosphate + 3 H+ + Carbamoylphosphate | cytosol | 6.3.4.16, 6.3.4.16- | MHBJAE_16705 | -
L-Alanine:NAD+ oxidoreductase (deaminating) | H2O + NAD + L-Alanine ⇌ NADH + NH3 + Pyruvate + H+ | cytosol | 1.4.1.1 | MHBJAE_09695 | -
L-Alanine:2-oxoglutarate aminotransferase | 2-Oxoglutarate + L-Alanine ⇌ Pyruvate + L-Glutamate | cytosol | 2.6.1.2 | MHBJAE_10200 | -
L-glutamine:D-fructose-6-phosphate isomerase (deaminating) | L-Glutamine + D-fructose-6-phosphate ⇌ L-Glutamate + D-Glucosamine phosphate | cytosol | 2.6.1.16 | MHBJAE_16885 | -
L-Glutamate:NAD+ oxidoreductase (deaminating) | H2O + NAD + L-Glutamate ⇌ NADH + NH3 + 2-Oxoglutarate + H+ | cytosol | 1.4.1.2, 1.4.1.3, 1.4.1.4 | MHBJAE_20885 or MHBJAE_20990 | -
L-Glutamate:NADP+ oxidoreductase (deaminating) | H2O + NADP + L-Glutamate ⇌ NADPH + NH3 + 2-Oxoglutarate + H+ | cytosol | 1.4.1.3, 1.4.1.4 | MHBJAE_20885 or MHBJAE_20990 or MHBJAE_01320 or MHBJAE_04380 or MHBJAE_05070 or MHBJAE_05375 or MHBJAE_15345 or MHBJAE_16730 | -
L-Aspartate:2-oxoglutarate aminotransferase | 2-Oxoglutarate + L-Aspartate ⇌ L-Glutamate + Oxaloacetate | cytosol | 2.6.1.1 | MHBJAE_00465 or MHBJAE_02600 or MHBJAE_06090 or MHBJAE_10200 or MHBJAE_00465 | -
L-Glutamate:ammonia ligase (ADP-forming) | ATP + NH3 + L-Glutamate → ADP + Phosphate + L-Glutamine + H+ | cytosol | 6.3.1.2 | MHBJAE_08045 or MHBJAE_14835 or MHBJAE_08045 or MHBJAE_14835 | -
L-aspartate:L-glutamine amido-ligase (AMP-forming) | H2O + ATP + L-Aspartate + L-Glutamine → PPi + AMP + L-Glutamate + 2 H+ + L-Asparagine | cytosol | 6.3.5.4 | MHBJAE_16895 | -
L-glutamate 1-carboxy-lyase (4-aminobutanoate-forming) | L-Glutamate + H+ → CO2 + GABA | cytosol | 4.1.1.15 | MHBJAE_05405 | -
L-Glutamate:NADP+ oxidoreductase (transaminating) | NADP + 2 L-Glutamate ⇌ NADPH + 2-Oxoglutarate + L-Glutamine + H+ | cytosol | 1.4.1.13 | MHBJAE_01320 or MHBJAE_04380 or MHBJAE_05070 or MHBJAE_05375 or MHBJAE_15345 or MHBJAE_16730 | -
L-Glutamine amidohydrolase | H2O + L-Glutamine → NH3 + L-Glutamate | cytosol | 3.5.1.2, 3.5.1.38, 6.3.5.4 | (MHBJAE_04885 or MHBJAE_05410) and (MHBJAE_00955 or MHBJAE_16870) and MHBJAE_16875 and MHBJAE_18725 | -
L-Asparagine amidohydrolase | H2O + L-Asparagine → NH3 + L-Aspartate | cytosol | 3.5.1.1, 3.5.1.38 | MHBJAE_01940 or MHBJAE_06145 or MHBJAE_16995 | -
L-Aspartic acid:oxygen oxidoreductase (deaminating) | H2O + O2 + L-Aspartate → NH3 + H2O2 + Oxaloacetate | cytosol | 1.4.3.16, 1.4.3.2 | MHBJAE_03680 | -
L-Aspartate:ammonia ligase (AMP-forming) | ATP + NH3 + L-Aspartate → PPi + AMP + 2 H+ + L-Asparagine | cytosol | 6.3.1.1, 6.3.5.4 | MHBJAE_21860 | -
L-Citrulline:L-aspartate ligase (AMP-forming) | ATP + L-Aspartate + Citrulline → PPi + AMP + 2 H+ + L-Argininosuccinate | cytosol | 6.3.4.5 | MHBJAE_05775 | -
2-(Nomega-L-arginino)succinate arginine-lyase (fumarate-forming) | L-Argininosuccinate ⇌ L-Arginine + Fumarate | cytosol | 4.3.2.1 | MHBJAE_05725 | -
L-Aspartate ammonia-lyase | L-Aspartate ⇌ NH3 + Fumarate | cytosol | 3.5.1.38, 4.3.1.1 | MHBJAE_01930 | -